Mpul_harm (saranicolesousa/S4WC): Phenylalanine metabolism
Organism: an organism or community that the file does not name
8 reactions and 8 genes.
The model file names no subsystems; reactions are grouped by the subsystem or pathway that their identifiers have in BiGG, VMH, KEGG or MetaCyc, so a group may be only a fragment of its pathway.

reaction | equation | compartment | EC | gene rule | PMID
Phenethylamine:oxygen oxidoreductase (deaminating) (1.4.3.4|1.4.3.21) | 2-phenylethanaminium + H2O + dioxygen → hydrogen peroxide + ammonium + phenylacetaldehyde | cytosol | 1.4.3.4, 1.4.3.21 | QBM86216.1 or QBM86215.1 | -
Phenylacetaldehyde:NAD+ oxidoreductase (1.2.1.5|1.2.1.39) | H2O + NAD(1-) + phenylacetaldehyde → 2 H+ + NADH(2-) + phenylacetate | cytosol | 1.2.1.5, 1.2.1.39 | QBM88029.1 | -
Aldehyde:NADP+ oxidoreductase (1.2.1.5) | 2 H+ + NADPH(4-) + phenylacetate → H2O + NADP(3-) + phenylacetaldehyde | cytosol | 1.2.1.5 | QBM88029.1 | -
phenylacetate,[reduced NADPH---hemoprotein reductase]:oxygen oxidoreductase (2-hydroxylating)(1.14.14.54) | H+ + NADPH(4-) + dioxygen + phenylacetate → (2-hydroxyphenyl)acetate + H2O + NADP(3-) | cytosol | 1.14.14.54 | QBM86631.1 | -
2-phenylacetamide amidohydrolase (3.5.1.4) | 2-phenylacetamide + H2O → ammonium + phenylacetate | cytosol | 3.5.1.4 | QBM86417.1 | -
Phenylpyruvate:oxygen oxidoreductase (hydroxylating.decarboxylating) (1.13.11.27) | dioxygen + keto-phenylpyruvate → (2-hydroxyphenyl)acetate + CO2 | cytosol | 1.13.11.27 | QBM90731.1 | -
L-Phenylalanine:2-oxoglutarate aminotransferase (2.6.1.1|2.6.1.5|2.6.1.9|2.6.1.57) | L-glutamate + keto-phenylpyruvate ⇌ 2-oxoglutarate + L-phenylalanine zwitterion | cytosol | 2.6.1.1, 2.6.1.5, 2.6.1.9, 2.6.1.57 | QBM86227.1 | -
L-phenylalanine:pyruvate aminotransferase (2.6.1.58) | L-phenylalanine zwitterion + pyruvate ⇌ L-alanine zwitterion + keto-phenylpyruvate | cytosol | 2.6.1.58 | QBM88839.1 | -

Genes: QBM90731.1, QBM88029.1, QBM86227.1, QBM88839.1, QBM86631.1, QBM86216.1, QBM86215.1, QBM86417.1